# Apolipoprotein C-III precursor (gene APOC3, UniProt P02656, HMDBP01987, locus 11q23.1-q23.2); also called Apo-CIII, ApoC-III (part 35 of 36)

Organism: Homo sapiens

## Associated metabolites
TG(18:4(6Z,9Z,12Z,15Z)/18:3(9Z,12Z,15Z)/18:4(6Z,9Z,12Z,15Z)) (PMID 22907079); TG(18:4(6Z,9Z,12Z,15Z)/18:3(9Z,12Z,15Z)/20:4(8Z,11Z,14Z,17Z)) (PMID 22907079); TG(18:4(6Z,9Z,12Z,15Z)/18:3(9Z,12Z,15Z)/20:5(5Z,8Z,11Z,14Z,17Z)) (PMID 22907079); TG(18:4(6Z,9Z,12Z,15Z)/18:3(9Z,12Z,15Z)/22:5(7Z,10Z,13Z,16Z,19Z)) (PMID 22907079); TG(18:4(6Z,9Z,12Z,15Z)/18:3(9Z,12Z,15Z)/22:6(4Z,7Z,10Z,13Z,16Z,19Z)) (PMID 22907079); TG(18:4(6Z,9Z,12Z,15Z)/18:3(9Z,12Z,15Z)/O-18:0) (PMID 22907079); TG(18:4(6Z,9Z,12Z,15Z)/18:4(6Z,9Z,12Z,15Z)/18:4(6Z,9Z,12Z,15Z)) (PMID 22907079); TG(18:4(6Z,9Z,12Z,15Z)/18:4(6Z,9Z,12Z,15Z)/20:4(8Z,11Z,14Z,17Z)) (PMID 22907079); TG(18:4(6Z,9Z,12Z,15Z)/18:4(6Z,9Z,12Z,15Z)/20:5(5Z,8Z,11Z,14Z,17Z)) (PMID 22907079); TG(18:4(6Z,9Z,12Z,15Z)/18:4(6Z,9Z,12Z,15Z)/22:5(7Z,10Z,13Z,16Z,19Z)) (PMID 22907079); TG(18:4(6Z,9Z,12Z,15Z)/18:4(6Z,9Z,12Z,15Z)/22:6(4Z,7Z,10Z,13Z,16Z,19Z)) (PMID 22907079); TG(18:4(6Z,9Z,12Z,15Z)/18:4(6Z,9Z,12Z,15Z)/O-18:0) (PMID 22907079); TG(18:4(6Z,9Z,12Z,15Z)/20:4(8Z,11Z,14Z,17Z)/18:4(6Z,9Z,12Z,15Z)) (PMID 22907079); TG(18:4(6Z,9Z,12Z,15Z)/20:4(8Z,11Z,14Z,17Z)/20:4(8Z,11Z,14Z,17Z)) (PMID 22907079); TG(18:4(6Z,9Z,12Z,15Z)/20:4(8Z,11Z,14Z,17Z)/20:5(5Z,8Z,11Z,14Z,17Z)) (PMID 22907079); TG(18:4(6Z,9Z,12Z,15Z)/20:4(8Z,11Z,14Z,17Z)/22:5(7Z,10Z,13Z,16Z,19Z)) (PMID 22907079); TG(18:4(6Z,9Z,12Z,15Z)/20:4(8Z,11Z,14Z,17Z)/22:6(4Z,7Z,10Z,13Z,16Z,19Z)) (PMID 22907079); TG(18:4(6Z,9Z,12Z,15Z)/20:4(8Z,11Z,14Z,17Z)/O-18:0) (PMID 22907079); TG(18:4(6Z,9Z,12Z,15Z)/20:5(5Z,8Z,11Z,14Z,17Z)/18:4(6Z,9Z,12Z,15Z)) (PMID 22907079); TG(18:4(6Z,9Z,12Z,15Z)/20:5(5Z,8Z,11Z,14Z,17Z)/20:4(8Z,11Z,14Z,17Z)) (PMID 22907079); TG(18:4(6Z,9Z,12Z,15Z)/20:5(5Z,8Z,11Z,14Z,17Z)/20:5(5Z,8Z,11Z,14Z,17Z)) (PMID 22907079); TG(18:4(6Z,9Z,12Z,15Z)/20:5(5Z,8Z,11Z,14Z,17Z)/22:5(7Z,10Z,13Z,16Z,19Z)) (PMID 22907079); TG(18:4(6Z,9Z,12Z,15Z)/20:5(5Z,8Z,11Z,14Z,17Z)/22:6(4Z,7Z,10Z,13Z,16Z,19Z)) (PMID 22907079); TG(18:4(6Z,9Z,12Z,15Z)/20:5(5Z,8Z,11Z,14Z,17Z)/O-18:0) (PMID 22907079); TG(18:4(6Z,9Z,12Z,15Z)/22:5(7Z,10Z,13Z,16Z,19Z)/18:4(6Z,9Z,12Z,15Z)) (PMID 22907079); TG(18:4(6Z,9Z,12Z,15Z)/22:5(7Z,10Z,13Z,16Z,19Z)/20:4(8Z,11Z,14Z,17Z)) (PMID 22907079); TG(18:4(6Z,9Z,12Z,15Z)/22:5(7Z,10Z,13Z,16Z,19Z)/20:5(5Z,8Z,11Z,14Z,17Z)) (PMID 22907079); TG(18:4(6Z,9Z,12Z,15Z)/22:5(7Z,10Z,13Z,16Z,19Z)/22:5(7Z,10Z,13Z,16Z,19Z)) (PMID 22907079); TG(18:4(6Z,9Z,12Z,15Z)/22:5(7Z,10Z,13Z,16Z,19Z)/22:6(4Z,7Z,10Z,13Z,16Z,19Z)) (PMID 22907079); TG(18:4(6Z,9Z,12Z,15Z)/22:5(7Z,10Z,13Z,16Z,19Z)/O-18:0) (PMID 22907079); TG(18:4(6Z,9Z,12Z,15Z)/22:6(4Z,7Z,10Z,13Z,16Z,19Z)/18:4(6Z,9Z,12Z,15Z)) (PMID 22907079); TG(18:4(6Z,9Z,12Z,15Z)/22:6(4Z,7Z,10Z,13Z,16Z,19Z)/20:4(8Z,11Z,14Z,17Z)) (PMID 22907079); TG(18:4(6Z,9Z,12Z,15Z)/22:6(4Z,7Z,10Z,13Z,16Z,19Z)/20:5(5Z,8Z,11Z,14Z,17Z)) (PMID 22907079); TG(18:4(6Z,9Z,12Z,15Z)/22:6(4Z,7Z,10Z,13Z,16Z,19Z)/22:5(7Z,10Z,13Z,16Z,19Z)) (PMID 22907079); TG(18:4(6Z,9Z,12Z,15Z)/22:6(4Z,7Z,10Z,13Z,16Z,19Z)/22:6(4Z,7Z,10Z,13Z,16Z,19Z)) (PMID 22907079); TG(18:4(6Z,9Z,12Z,15Z)/22:6(4Z,7Z,10Z,13Z,16Z,19Z)/O-18:0) (PMID 22907079); TG(18:4(6Z,9Z,12Z,15Z)/O-18:0/18:4(6Z,9Z,12Z,15Z)) (PMID 22907079); TG(18:4(6Z,9Z,12Z,15Z)/O-18:0/20:4(8Z,11Z,14Z,17Z)) (PMID 22907079); TG(18:4(6Z,9Z,12Z,15Z)/O-18:0/20:5(5Z,8Z,11Z,14Z,17Z)) (PMID 22907079); TG(18:4(6Z,9Z,12Z,15Z)/O-18:0/22:5(7Z,10Z,13Z,16Z,19Z)) (PMID 22907079); TG(18:4(6Z,9Z,12Z,15Z)/O-18:0/22:6(4Z,7Z,10Z,13Z,16Z,19Z)) (PMID 22907079); TG(20:4(8Z,11Z,14Z,17Z)/14:0/20:4(8Z,11Z,14Z,17Z)) (PMID 22907079); TG(20:4(8Z,11Z,14Z,17Z)/14:0/20:5(5Z,8Z,11Z,14Z,17Z)) (PMID 22907079); TG(20:4(8Z,11Z,14Z,17Z)/14:0/22:5(7Z,10Z,13Z,16Z,19Z)) (PMID 22907079); TG(20:4(8Z,11Z,14Z,17Z)/14:0/22:6(4Z,7Z,10Z,13Z,16Z,19Z)) (PMID 22907079); TG(20:4(8Z,11Z,14Z,17Z)/14:0/O-18:0) (PMID 22907079); TG(20:4(8Z,11Z,14Z,17Z)/15:0/20:4(8Z,11Z,14Z,17Z)) (PMID 22907079); TG(20:4(8Z,11Z,14Z,17Z)/15:0/20:5(5Z,8Z,11Z,14Z,17Z)) (PMID 22907079); TG(20:4(8Z,11Z,14Z,17Z)/15:0/22:5(7Z,10Z,13Z,16Z,19Z)) (PMID 22907079); TG(20:4(8Z,11Z,14Z,17Z)/15:0/22:6(4Z,7Z,10Z,13Z,16Z,19Z)) (PMID 22907079); TG(20:4(8Z,11Z,14Z,17Z)/15:0/O-18:0) (PMID 22907079); TG(20:4(8Z,11Z,14Z,17Z)/16:0/20:4(8Z,11Z,14Z,17Z)) (PMID 22907079); TG(20:4(8Z,11Z,14Z,17Z)/16:0/20:5(5Z,8Z,11Z,14Z,17Z)) (PMID 22907079); TG(20:4(8Z,11Z,14Z,17Z)/16:0/22:5(7Z,10Z,13Z,16Z,19Z)) (PMID 22907079); TG(20:4(8Z,11Z,14Z,17Z)/16:0/22:6(4Z,7Z,10Z,13Z,16Z,19Z)) (PMID 22907079); TG(20:4(8Z,11Z,14Z,17Z)/16:0/O-18:0) (PMID 22907079); TG(20:4(8Z,11Z,14Z,17Z)/18:0/20:4(8Z,11Z,14Z,17Z)) (PMID 22907079); TG(20:4(8Z,11Z,14Z,17Z)/18:0/20:5(5Z,8Z,11Z,14Z,17Z)) (PMID 22907079); TG(20:4(8Z,11Z,14Z,17Z)/18:0/22:5(7Z,10Z,13Z,16Z,19Z)) (PMID 22907079); TG(20:4(8Z,11Z,14Z,17Z)/18:0/22:6(4Z,7Z,10Z,13Z,16Z,19Z)) (PMID 22907079); TG(20:4(8Z,11Z,14Z,17Z)/18:0/O-18:0) (PMID 22907079); TG(20:4(8Z,11Z,14Z,17Z)/20:0/20:4(8Z,11Z,14Z,17Z)) (PMID 22907079); TG(20:4(8Z,11Z,14Z,17Z)/20:0/20:5(5Z,8Z,11Z,14Z,17Z)) (PMID 22907079); TG(20:4(8Z,11Z,14Z,17Z)/20:0/22:5(7Z,10Z,13Z,16Z,19Z)) (PMID 22907079); TG(20:4(8Z,11Z,14Z,17Z)/20:0/22:6(4Z,7Z,10Z,13Z,16Z,19Z)) (PMID 22907079); TG(20:4(8Z,11Z,14Z,17Z)/20:0/O-18:0) (PMID 22907079); TG(20:4(8Z,11Z,14Z,17Z)/22:0/20:4(8Z,11Z,14Z,17Z)) (PMID 22907079); TG(20:4(8Z,11Z,14Z,17Z)/22:0/20:5(5Z,8Z,11Z,14Z,17Z)) (PMID 22907079); TG(20:4(8Z,11Z,14Z,17Z)/22:0/22:5(7Z,10Z,13Z,16Z,19Z)) (PMID 22907079); TG(20:4(8Z,11Z,14Z,17Z)/22:0/22:6(4Z,7Z,10Z,13Z,16Z,19Z)) (PMID 22907079); TG(20:4(8Z,11Z,14Z,17Z)/22:0/O-18:0) (PMID 22907079); TG(20:4(8Z,11Z,14Z,17Z)/24:0/20:4(8Z,11Z,14Z,17Z)) (PMID 22907079); TG(20:4(8Z,11Z,14Z,17Z)/24:0/20:5(5Z,8Z,11Z,14Z,17Z)) (PMID 22907079); TG(20:4(8Z,11Z,14Z,17Z)/24:0/22:5(7Z,10Z,13Z,16Z,19Z)) (PMID 22907079); TG(20:4(8Z,11Z,14Z,17Z)/24:0/22:6(4Z,7Z,10Z,13Z,16Z,19Z)) (PMID 22907079); TG(20:4(8Z,11Z,14Z,17Z)/24:0/O-18:0) (PMID 22907079); TG(20:4(8Z,11Z,14Z,17Z)/14:1(9Z)/20:4(8Z,11Z,14Z,17Z)) (PMID 22907079); TG(20:4(8Z,11Z,14Z,17Z)/14:1(9Z)/20:5(5Z,8Z,11Z,14Z,17Z)) (PMID 22907079); TG(20:4(8Z,11Z,14Z,17Z)/14:1(9Z)/22:5(7Z,10Z,13Z,16Z,19Z)) (PMID 22907079); TG(20:4(8Z,11Z,14Z,17Z)/14:1(9Z)/22:6(4Z,7Z,10Z,13Z,16Z,19Z)) (PMID 22907079); TG(20:4(8Z,11Z,14Z,17Z)/14:1(9Z)/O-18:0) (PMID 22907079); TG(20:4(8Z,11Z,14Z,17Z)/16:1(9Z)/20:4(8Z,11Z,14Z,17Z)) (PMID 22907079); TG(20:4(8Z,11Z,14Z,17Z)/16:1(9Z)/20:5(5Z,8Z,11Z,14Z,17Z)) (PMID 22907079); TG(20:4(8Z,11Z,14Z,17Z)/16:1(9Z)/22:5(7Z,10Z,13Z,16Z,19Z)) (PMID 22907079); TG(20:4(8Z,11Z,14Z,17Z)/16:1(9Z)/22:6(4Z,7Z,10Z,13Z,16Z,19Z)) (PMID 22907079); TG(20:4(8Z,11Z,14Z,17Z)/16:1(9Z)/O-18:0) (PMID 22907079); TG(20:4(8Z,11Z,14Z,17Z)/18:1(11Z)/20:4(8Z,11Z,14Z,17Z)) (PMID 22907079); TG(20:4(8Z,11Z,14Z,17Z)/18:1(11Z)/20:5(5Z,8Z,11Z,14Z,17Z)) (PMID 22907079); TG(20:4(8Z,11Z,14Z,17Z)/18:1(11Z)/22:5(7Z,10Z,13Z,16Z,19Z)) (PMID 22907079); TG(20:4(8Z,11Z,14Z,17Z)/18:1(11Z)/22:6(4Z,7Z,10Z,13Z,16Z,19Z)) (PMID 22907079); TG(20:4(8Z,11Z,14Z,17Z)/18:1(11Z)/O-18:0) (PMID 22907079); TG(20:4(8Z,11Z,14Z,17Z)/18:1(9Z)/20:4(8Z,11Z,14Z,17Z)) (PMID 22907079); TG(20:4(8Z,11Z,14Z,17Z)/18:1(9Z)/20:5(5Z,8Z,11Z,14Z,17Z)) (PMID 22907079); TG(20:4(8Z,11Z,14Z,17Z)/18:1(9Z)/22:5(7Z,10Z,13Z,16Z,19Z)) (PMID 22907079); TG(20:4(8Z,11Z,14Z,17Z)/18:1(9Z)/22:6(4Z,7Z,10Z,13Z,16Z,19Z)) (PMID 22907079); TG(20:4(8Z,11Z,14Z,17Z)/18:1(9Z)/O-18:0) (PMID 22907079); TG(20:4(8Z,11Z,14Z,17Z)/20:1(11Z)/20:4(8Z,11Z,14Z,17Z)) (PMID 22907079); TG(20:4(8Z,11Z,14Z,17Z)/20:1(11Z)/20:5(5Z,8Z,11Z,14Z,17Z)) (PMID 22907079); TG(20:4(8Z,11Z,14Z,17Z)/20:1(11Z)/22:5(7Z,10Z,13Z,16Z,19Z)) (PMID 22907079); TG(20:4(8Z,11Z,14Z,17Z)/20:1(11Z)/22:6(4Z,7Z,10Z,13Z,16Z,19Z)) (PMID 22907079); TG(20:4(8Z,11Z,14Z,17Z)/20:1(11Z)/O-18:0) (PMID 22907079); TG(20:4(8Z,11Z,14Z,17Z)/20:3(5Z,8Z,11Z)/20:4(8Z,11Z,14Z,17Z)) (PMID 22907079); TG(20:4(8Z,11Z,14Z,17Z)/20:3(5Z,8Z,11Z)/20:5(5Z,8Z,11Z,14Z,17Z)) (PMID 22907079); TG(20:4(8Z,11Z,14Z,17Z)/20:3(5Z,8Z,11Z)/22:5(7Z,10Z,13Z,16Z,19Z)) (PMID 22907079); TG(20:4(8Z,11Z,14Z,17Z)/20:3(5Z,8Z,11Z)/22:6(4Z,7Z,10Z,13Z,16Z,19Z)) (PMID 22907079); TG(20:4(8Z,11Z,14Z,17Z)/20:3(5Z,8Z,11Z)/O-18:0) (PMID 22907079); TG(20:4(8Z,11Z,14Z,17Z)/22:1(13Z)/20:4(8Z,11Z,14Z,17Z)) (PMID 22907079); TG(20:4(8Z,11Z,14Z,17Z)/22:1(13Z)/20:5(5Z,8Z,11Z,14Z,17Z)) (PMID 22907079); TG(20:4(8Z,11Z,14Z,17Z)/22:1(13Z)/22:5(7Z,10Z,13Z,16Z,19Z)) (PMID 22907079); TG(20:4(8Z,11Z,14Z,17Z)/22:1(13Z)/22:6(4Z,7Z,10Z,13Z,16Z,19Z)) (PMID 22907079); TG(20:4(8Z,11Z,14Z,17Z)/22:1(13Z)/O-18:0) (PMID 22907079); TG(20:4(8Z,11Z,14Z,17Z)/24:1(15Z)/20:4(8Z,11Z,14Z,17Z)) (PMID 22907079); TG(20:4(8Z,11Z,14Z,17Z)/24:1(15Z)/20:5(5Z,8Z,11Z,14Z,17Z)) (PMID 22907079); TG(20:4(8Z,11Z,14Z,17Z)/24:1(15Z)/22:5(7Z,10Z,13Z,16Z,19Z)) (PMID 22907079); TG(20:4(8Z,11Z,14Z,17Z)/24:1(15Z)/22:6(4Z,7Z,10Z,13Z,16Z,19Z)) (PMID 22907079); TG(20:4(8Z,11Z,14Z,17Z)/24:1(15Z)/O-18:0) (PMID 22907079); TG(20:4(8Z,11Z,14Z,17Z)/18:2(9Z,12Z)/20:4(8Z,11Z,14Z,17Z)) (PMID 22907079); TG(20:4(8Z,11Z,14Z,17Z)/18:2(9Z,12Z)/20:5(5Z,8Z,11Z,14Z,17Z)) (PMID 22907079); TG(20:4(8Z,11Z,14Z,17Z)/18:2(9Z,12Z)/22:5(7Z,10Z,13Z,16Z,19Z)) (PMID 22907079); TG(20:4(8Z,11Z,14Z,17Z)/18:2(9Z,12Z)/22:6(4Z,7Z,10Z,13Z,16Z,19Z)) (PMID 22907079); TG(20:4(8Z,11Z,14Z,17Z)/18:2(9Z,12Z)/O-18:0) (PMID 22907079); TG(20:4(8Z,11Z,14Z,17Z)/18:3(6Z,9Z,12Z)/20:4(8Z,11Z,14Z,17Z)) (PMID 22907079); TG(20:4(8Z,11Z,14Z,17Z)/18:3(6Z,9Z,12Z)/20:5(5Z,8Z,11Z,14Z,17Z)) (PMID 22907079); TG(20:4(8Z,11Z,14Z,17Z)/18:3(6Z,9Z,12Z)/22:5(7Z,10Z,13Z,16Z,19Z)) (PMID 22907079); TG(20:4(8Z,11Z,14Z,17Z)/18:3(6Z,9Z,12Z)/22:6(4Z,7Z,10Z,13Z,16Z,19Z)) (PMID 22907079); TG(20:4(8Z,11Z,14Z,17Z)/18:3(6Z,9Z,12Z)/O-18:0) (PMID 22907079); TG(20:4(8Z,11Z,14Z,17Z)/20:2n6/20:4(8Z,11Z,14Z,17Z)) (PMID 22907079); TG(20:4(8Z,11Z,14Z,17Z)/20:2n6/20:5(5Z,8Z,11Z,14Z,17Z)) (PMID 22907079); TG(20:4(8Z,11Z,14Z,17Z)/20:2n6/22:5(7Z,10Z,13Z,16Z,19Z)) (PMID 22907079); TG(20:4(8Z,11Z,14Z,17Z)/20:2n6/22:6(4Z,7Z,10Z,13Z,16Z,19Z)) (PMID 22907079); TG(20:4(8Z,11Z,14Z,17Z)/20:2n6/O-18:0) (PMID 22907079); TG(20:4(8Z,11Z,14Z,17Z)/20:3n6/20:4(8Z,11Z,14Z,17Z)) (PMID 22907079); TG(20:4(8Z,11Z,14Z,17Z)/20:3n6/20:5(5Z,8Z,11Z,14Z,17Z)) (PMID 22907079); TG(20:4(8Z,11Z,14Z,17Z)/20:3n6/22:5(7Z,10Z,13Z,16Z,19Z)) (PMID 22907079); TG(20:4(8Z,11Z,14Z,17Z)/20:3n6/22:6(4Z,7Z,10Z,13Z,16Z,19Z)) (PMID 22907079); TG(20:4(8Z,11Z,14Z,17Z)/20:3n6/O-18:0) (PMID 22907079); TG(20:4(8Z,11Z,14Z,17Z)/20:4(5Z,8Z,11Z,14Z)/20:4(8Z,11Z,14Z,17Z)) (PMID 22907079); TG(20:4(8Z,11Z,14Z,17Z)/20:4(5Z,8Z,11Z,14Z)/20:5(5Z,8Z,11Z,14Z,17Z)) (PMID 22907079); TG(20:4(8Z,11Z,14Z,17Z)/20:4(5Z,8Z,11Z,14Z)/22:5(7Z,10Z,13Z,16Z,19Z)) (PMID 22907079); TG(20:4(8Z,11Z,14Z,17Z)/20:4(5Z,8Z,11Z,14Z)/22:6(4Z,7Z,10Z,13Z,16Z,19Z)) (PMID 22907079); TG(20:4(8Z,11Z,14Z,17Z)/20:4(5Z,8Z,11Z,14Z)/O-18:0) (PMID 22907079); TG(20:4(8Z,11Z,14Z,17Z)/22:2(13Z,16Z)/20:4(8Z,11Z,14Z,17Z)) (PMID 22907079); TG(20:4(8Z,11Z,14Z,17Z)/22:2(13Z,16Z)/20:5(5Z,8Z,11Z,14Z,17Z)) (PMID 22907079); TG(20:4(8Z,11Z,14Z,17Z)/22:2(13Z,16Z)/22:5(7Z,10Z,13Z,16Z,19Z)) (PMID 22907079); TG(20:4(8Z,11Z,14Z,17Z)/22:2(13Z,16Z)/22:6(4Z,7Z,10Z,13Z,16Z,19Z)) (PMID 22907079); TG(20:4(8Z,11Z,14Z,17Z)/22:2(13Z,16Z)/O-18:0) (PMID 22907079); TG(20:4(8Z,11Z,14Z,17Z)/22:4(7Z,10Z,13Z,16Z)/20:4(8Z,11Z,14Z,17Z)) (PMID 22907079); TG(20:4(8Z,11Z,14Z,17Z)/22:4(7Z,10Z,13Z,16Z)/20:5(5Z,8Z,11Z,14Z,17Z)) (PMID 22907079); TG(20:4(8Z,11Z,14Z,17Z)/22:4(7Z,10Z,13Z,16Z)/22:5(7Z,10Z,13Z,16Z,19Z)) (PMID 22907079); TG(20:4(8Z,11Z,14Z,17Z)/22:4(7Z,10Z,13Z,16Z)/22:6(4Z,7Z,10Z,13Z,16Z,19Z)) (PMID 22907079); TG(20:4(8Z,11Z,14Z,17Z)/22:4(7Z,10Z,13Z,16Z)/O-18:0) (PMID 22907079); TG(20:4(8Z,11Z,14Z,17Z)/22:5(4Z,7Z,10Z,13Z,16Z)/20:4(8Z,11Z,14Z,17Z)) (PMID 22907079); TG(20:4(8Z,11Z,14Z,17Z)/22:5(4Z,7Z,10Z,13Z,16Z)/20:5(5Z,8Z,11Z,14Z,17Z)) (PMID 22907079); TG(20:4(8Z,11Z,14Z,17Z)/22:5(4Z,7Z,10Z,13Z,16Z)/22:5(7Z,10Z,13Z,16Z,19Z)) (PMID 22907079); TG(20:4(8Z,11Z,14Z,17Z)/22:5(4Z,7Z,10Z,13Z,16Z)/22:6(4Z,7Z,10Z,13Z,16Z,19Z)) (PMID 22907079); TG(20:4(8Z,11Z,14Z,17Z)/22:5(4Z,7Z,10Z,13Z,16Z)/O-18:0) (PMID 22907079); TG(20:4(8Z,11Z,14Z,17Z)/18:3(9Z,12Z,15Z)/20:4(8Z,11Z,14Z,17Z)) (PMID 22907079); TG(20:4(8Z,11Z,14Z,17Z)/18:3(9Z,12Z,15Z)/20:5(5Z,8Z,11Z,14Z,17Z)) (PMID 22907079); TG(20:4(8Z,11Z,14Z,17Z)/18:3(9Z,12Z,15Z)/22:5(7Z,10Z,13Z,16Z,19Z)) (PMID 22907079); TG(20:4(8Z,11Z,14Z,17Z)/18:3(9Z,12Z,15Z)/22:6(4Z,7Z,10Z,13Z,16Z,19Z)) (PMID 22907079); TG(20:4(8Z,11Z,14Z,17Z)/18:3(9Z,12Z,15Z)/O-18:0) (PMID 22907079); TG(20:4(8Z,11Z,14Z,17Z)/18:4(6Z,9Z,12Z,15Z)/20:4(8Z,11Z,14Z,17Z)) (PMID 22907079); TG(20:4(8Z,11Z,14Z,17Z)/18:4(6Z,9Z,12Z,15Z)/20:5(5Z,8Z,11Z,14Z,17Z)) (PMID 22907079); TG(20:4(8Z,11Z,14Z,17Z)/18:4(6Z,9Z,12Z,15Z)/22:5(7Z,10Z,13Z,16Z,19Z)) (PMID 22907079); TG(20:4(8Z,11Z,14Z,17Z)/18:4(6Z,9Z,12Z,15Z)/22:6(4Z,7Z,10Z,13Z,16Z,19Z)) (PMID 22907079); TG(20:4(8Z,11Z,14Z,17Z)/18:4(6Z,9Z,12Z,15Z)/O-18:0) (PMID 22907079); TG(20:4(8Z,11Z,14Z,17Z)/20:4(8Z,11Z,14Z,17Z)/20:4(8Z,11Z,14Z,17Z)) (PMID 22907079); TG(20:4(8Z,11Z,14Z,17Z)/20:4(8Z,11Z,14Z,17Z)/20:5(5Z,8Z,11Z,14Z,17Z)) (PMID 22907079); TG(20:4(8Z,11Z,14Z,17Z)/20:4(8Z,11Z,14Z,17Z)/22:5(7Z,10Z,13Z,16Z,19Z)) (PMID 22907079); TG(20:4(8Z,11Z,14Z,17Z)/20:4(8Z,11Z,14Z,17Z)/22:6(4Z,7Z,10Z,13Z,16Z,19Z)) (PMID 22907079); TG(20:4(8Z,11Z,14Z,17Z)/20:4(8Z,11Z,14Z,17Z)/O-18:0) (PMID 22907079); TG(20:4(8Z,11Z,14Z,17Z)/20:5(5Z,8Z,11Z,14Z,17Z)/20:4(8Z,11Z,14Z,17Z)) (PMID 22907079); TG(20:4(8Z,11Z,14Z,17Z)/20:5(5Z,8Z,11Z,14Z,17Z)/20:5(5Z,8Z,11Z,14Z,17Z)) (PMID 22907079); TG(20:4(8Z,11Z,14Z,17Z)/20:5(5Z,8Z,11Z,14Z,17Z)/22:5(7Z,10Z,13Z,16Z,19Z)) (PMID 22907079); TG(20:4(8Z,11Z,14Z,17Z)/20:5(5Z,8Z,11Z,14Z,17Z)/22:6(4Z,7Z,10Z,13Z,16Z,19Z)) (PMID 22907079); TG(20:4(8Z,11Z,14Z,17Z)/20:5(5Z,8Z,11Z,14Z,17Z)/O-18:0) (PMID 22907079); TG(20:4(8Z,11Z,14Z,17Z)/22:5(7Z,10Z,13Z,16Z,19Z)/20:4(8Z,11Z,14Z,17Z)) (PMID 22907079); TG(20:4(8Z,11Z,14Z,17Z)/22:5(7Z,10Z,13Z,16Z,19Z)/20:5(5Z,8Z,11Z,14Z,17Z)) (PMID 22907079); TG(20:4(8Z,11Z,14Z,17Z)/22:5(7Z,10Z,13Z,16Z,19Z)/22:5(7Z,10Z,13Z,16Z,19Z)) (PMID 22907079); TG(20:4(8Z,11Z,14Z,17Z)/22:5(7Z,10Z,13Z,16Z,19Z)/22:6(4Z,7Z,10Z,13Z,16Z,19Z)) (PMID 22907079); TG(20:4(8Z,11Z,14Z,17Z)/22:5(7Z,10Z,13Z,16Z,19Z)/O-18:0) (PMID 22907079); TG(20:4(8Z,11Z,14Z,17Z)/22:6(4Z,7Z,10Z,13Z,16Z,19Z)/20:4(8Z,11Z,14Z,17Z)) (PMID 22907079); TG(20:4(8Z,11Z,14Z,17Z)/22:6(4Z,7Z,10Z,13Z,16Z,19Z)/20:5(5Z,8Z,11Z,14Z,17Z)) (PMID 22907079); TG(20:4(8Z,11Z,14Z,17Z)/22:6(4Z,7Z,10Z,13Z,16Z,19Z)/22:5(7Z,10Z,13Z,16Z,19Z)) (PMID 22907079); TG(20:4(8Z,11Z,14Z,17Z)/22:6(4Z,7Z,10Z,13Z,16Z,19Z)/22:6(4Z,7Z,10Z,13Z,16Z,19Z)) (PMID 22907079); TG(20:4(8Z,11Z,14Z,17Z)/22:6(4Z,7Z,10Z,13Z,16Z,19Z)/O-18:0) (PMID 22907079); TG(20:4(8Z,11Z,14Z,17Z)/O-18:0/20:4(8Z,11Z,14Z,17Z)) (PMID 22907079); TG(20:4(8Z,11Z,14Z,17Z)/O-18:0/20:5(5Z,8Z,11Z,14Z,17Z)) (PMID 22907079); TG(20:4(8Z,11Z,14Z,17Z)/O-18:0/22:5(7Z,10Z,13Z,16Z,19Z)) (PMID 22907079); TG(20:4(8Z,11Z,14Z,17Z)/O-18:0/22:6(4Z,7Z,10Z,13Z,16Z,19Z)) (PMID 22907079); TG(20:5(5Z,8Z,11Z,14Z,17Z)/14:0/20:5(5Z,8Z,11Z,14Z,17Z)) (PMID 22907079); TG(20:5(5Z,8Z,11Z,14Z,17Z)/14:0/22:5(7Z,10Z,13Z,16Z,19Z)) (PMID 22907079); TG(20:5(5Z,8Z,11Z,14Z,17Z)/14:0/22:6(4Z,7Z,10Z,13Z,16Z,19Z)) (PMID 22907079); TG(20:5(5Z,8Z,11Z,14Z,17Z)/14:0/O-18:0) (PMID 22907079); TG(20:5(5Z,8Z,11Z,14Z,17Z)/15:0/20:5(5Z,8Z,11Z,14Z,17Z)) (PMID 22907079); TG(20:5(5Z,8Z,11Z,14Z,17Z)/15:0/22:5(7Z,10Z,13Z,16Z,19Z)) (PMID 22907079); TG(20:5(5Z,8Z,11Z,14Z,17Z)/15:0/22:6(4Z,7Z,10Z,13Z,16Z,19Z)) (PMID 22907079); TG(20:5(5Z,8Z,11Z,14Z,17Z)/15:0/O-18:0) (PMID 22907079); TG(20:5(5Z,8Z,11Z,14Z,17Z)/16:0/20:5(5Z,8Z,11Z,14Z,17Z)) (PMID 22907079); TG(20:5(5Z,8Z,11Z,14Z,17Z)/16:0/22:5(7Z,10Z,13Z,16Z,19Z)) (PMID 22907079); TG(20:5(5Z,8Z,11Z,14Z,17Z)/16:0/22:6(4Z,7Z,10Z,13Z,16Z,19Z)) (PMID 22907079); TG(20:5(5Z,8Z,11Z,14Z,17Z)/16:0/O-18:0) (PMID 22907079); TG(20:5(5Z,8Z,11Z,14Z,17Z)/18:0/20:5(5Z,8Z,11Z,14Z,17Z)) (PMID 22907079); TG(20:5(5Z,8Z,11Z,14Z,17Z)/18:0/22:5(7Z,10Z,13Z,16Z,19Z)) (PMID 22907079); TG(20:5(5Z,8Z,11Z,14Z,17Z)/18:0/22:6(4Z,7Z,10Z,13Z,16Z,19Z)) (PMID 22907079); TG(20:5(5Z,8Z,11Z,14Z,17Z)/18:0/O-18:0) (PMID 22907079); TG(20:5(5Z,8Z,11Z,14Z,17Z)/20:0/20:5(5Z,8Z,11Z,14Z,17Z)) (PMID 22907079); TG(20:5(5Z,8Z,11Z,14Z,17Z)/20:0/22:5(7Z,10Z,13Z,16Z,19Z)) (PMID 22907079); TG(20:5(5Z,8Z,11Z,14Z,17Z)/20:0/22:6(4Z,7Z,10Z,13Z,16Z,19Z)) (PMID 22907079); TG(20:5(5Z,8Z,11Z,14Z,17Z)/20:0/O-18:0) (PMID 22907079); TG(20:5(5Z,8Z,11Z,14Z,17Z)/22:0/20:5(5Z,8Z,11Z,14Z,17Z)) (PMID 22907079); TG(20:5(5Z,8Z,11Z,14Z,17Z)/22:0/22:5(7Z,10Z,13Z,16Z,19Z)) (PMID 22907079); TG(20:5(5Z,8Z,11Z,14Z,17Z)/22:0/22:6(4Z,7Z,10Z,13Z,16Z,19Z)) (PMID 22907079); TG(20:5(5Z,8Z,11Z,14Z,17Z)/22:0/O-18:0) (PMID 22907079); TG(20:5(5Z,8Z,11Z,14Z,17Z)/24:0/20:5(5Z,8Z,11Z,14Z,17Z)) (PMID 22907079); TG(20:5(5Z,8Z,11Z,14Z,17Z)/24:0/22:5(7Z,10Z,13Z,16Z,19Z)) (PMID 22907079); TG(20:5(5Z,8Z,11Z,14Z,17Z)/24:0/22:6(4Z,7Z,10Z,13Z,16Z,19Z)) (PMID 22907079); TG(20:5(5Z,8Z,11Z,14Z,17Z)/24:0/O-18:0) (PMID 22907079); TG(20:5(5Z,8Z,11Z,14Z,17Z)/14:1(9Z)/20:5(5Z,8Z,11Z,14Z,17Z)) (PMID 22907079); TG(20:5(5Z,8Z,11Z,14Z,17Z)/14:1(9Z)/22:5(7Z,10Z,13Z,16Z,19Z)) (PMID 22907079); TG(20:5(5Z,8Z,11Z,14Z,17Z)/14:1(9Z)/22:6(4Z,7Z,10Z,13Z,16Z,19Z)) (PMID 22907079); TG(20:5(5Z,8Z,11Z,14Z,17Z)/14:1(9Z)/O-18:0) (PMID 22907079); TG(20:5(5Z,8Z,11Z,14Z,17Z)/16:1(9Z)/20:5(5Z,8Z,11Z,14Z,17Z)) (PMID 22907079); TG(20:5(5Z,8Z,11Z,14Z,17Z)/16:1(9Z)/22:5(7Z,10Z,13Z,16Z,19Z)) (PMID 22907079); TG(20:5(5Z,8Z,11Z,14Z,17Z)/16:1(9Z)/22:6(4Z,7Z,10Z,13Z,16Z,19Z)) (PMID 22907079); TG(20:5(5Z,8Z,11Z,14Z,17Z)/16:1(9Z)/O-18:0) (PMID 22907079); TG(20:5(5Z,8Z,11Z,14Z,17Z)/18:1(11Z)/20:5(5Z,8Z,11Z,14Z,17Z)) (PMID 22907079); TG(20:5(5Z,8Z,11Z,14Z,17Z)/18:1(11Z)/22:5(7Z,10Z,13Z,16Z,19Z)) (PMID 22907079); TG(20:5(5Z,8Z,11Z,14Z,17Z)/18:1(11Z)/22:6(4Z,7Z,10Z,13Z,16Z,19Z)) (PMID 22907079); TG(20:5(5Z,8Z,11Z,14Z,17Z)/18:1(11Z)/O-18:0) (PMID 22907079); TG(20:5(5Z,8Z,11Z,14Z,17Z)/18:1(9Z)/O-18:0) (PMID 22907079); TG(20:5(5Z,8Z,11Z,14Z,17Z)/20:1(11Z)/20:5(5Z,8Z,11Z,14Z,17Z)) (PMID 22907079); TG(20:5(5Z,8Z,11Z,14Z,17Z)/20:1(11Z)/22:5(7Z,10Z,13Z,16Z,19Z)) (PMID 22907079); TG(20:5(5Z,8Z,11Z,14Z,17Z)/20:1(11Z)/22:6(4Z,7Z,10Z,13Z,16Z,19Z)) (PMID 22907079); TG(20:5(5Z,8Z,11Z,14Z,17Z)/20:1(11Z)/O-18:0) (PMID 22907079); TG(20:5(5Z,8Z,11Z,14Z,17Z)/20:3(5Z,8Z,11Z)/20:5(5Z,8Z,11Z,14Z,17Z)) (PMID 22907079); TG(20:5(5Z,8Z,11Z,14Z,17Z)/20:3(5Z,8Z,11Z)/22:5(7Z,10Z,13Z,16Z,19Z)) (PMID 22907079); TG(20:5(5Z,8Z,11Z,14Z,17Z)/20:3(5Z,8Z,11Z)/22:6(4Z,7Z,10Z,13Z,16Z,19Z)) (PMID 22907079); TG(20:5(5Z,8Z,11Z,14Z,17Z)/20:3(5Z,8Z,11Z)/O-18:0) (PMID 22907079); TG(20:5(5Z,8Z,11Z,14Z,17Z)/22:1(13Z)/20:5(5Z,8Z,11Z,14Z,17Z)) (PMID 22907079); TG(20:5(5Z,8Z,11Z,14Z,17Z)/22:1(13Z)/22:5(7Z,10Z,13Z,16Z,19Z)) (PMID 22907079); TG(20:5(5Z,8Z,11Z,14Z,17Z)/22:1(13Z)/22:6(4Z,7Z,10Z,13Z,16Z,19Z)) (PMID 22907079); TG(20:5(5Z,8Z,11Z,14Z,17Z)/22:1(13Z)/O-18:0) (PMID 22907079); TG(20:5(5Z,8Z,11Z,14Z,17Z)/24:1(15Z)/20:5(5Z,8Z,11Z,14Z,17Z)) (PMID 22907079); TG(20:5(5Z,8Z,11Z,14Z,17Z)/24:1(15Z)/22:5(7Z,10Z,13Z,16Z,19Z)) (PMID 22907079); TG(20:5(5Z,8Z,11Z,14Z,17Z)/24:1(15Z)/22:6(4Z,7Z,10Z,13Z,16Z,19Z)) (PMID 22907079); TG(20:5(5Z,8Z,11Z,14Z,17Z)/24:1(15Z)/O-18:0) (PMID 22907079); TG(20:5(5Z,8Z,11Z,14Z,17Z)/18:2(9Z,12Z)/O-18:0) (PMID 22907079); TG(20:5(5Z,8Z,11Z,14Z,17Z)/18:3(6Z,9Z,12Z)/20:5(5Z,8Z,11Z,14Z,17Z)) (PMID 22907079); TG(20:5(5Z,8Z,11Z,14Z,17Z)/18:3(6Z,9Z,12Z)/22:5(7Z,10Z,13Z,16Z,19Z)) (PMID 22907079); TG(20:5(5Z,8Z,11Z,14Z,17Z)/18:3(6Z,9Z,12Z)/22:6(4Z,7Z,10Z,13Z,16Z,19Z)) (PMID 22907079); TG(20:5(5Z,8Z,11Z,14Z,17Z)/18:3(6Z,9Z,12Z)/O-18:0) (PMID 22907079); TG(20:5(5Z,8Z,11Z,14Z,17Z)/20:2n6/20:5(5Z,8Z,11Z,14Z,17Z)) (PMID 22907079); TG(20:5(5Z,8Z,11Z,14Z,17Z)/20:2n6/22:5(7Z,10Z,13Z,16Z,19Z)) (PMID 22907079); TG(20:5(5Z,8Z,11Z,14Z,17Z)/20:2n6/22:6(4Z,7Z,10Z,13Z,16Z,19Z)) (PMID 22907079); TG(20:5(5Z,8Z,11Z,14Z,17Z)/20:2n6/O-18:0) (PMID 22907079); TG(20:5(5Z,8Z,11Z,14Z,17Z)/20:3n6/20:5(5Z,8Z,11Z,14Z,17Z)) (PMID 22907079); TG(20:5(5Z,8Z,11Z,14Z,17Z)/20:3n6/22:5(7Z,10Z,13Z,16Z,19Z)) (PMID 22907079); TG(20:5(5Z,8Z,11Z,14Z,17Z)/20:3n6/22:6(4Z,7Z,10Z,13Z,16Z,19Z)) (PMID 22907079); TG(20:5(5Z,8Z,11Z,14Z,17Z)/20:3n6/O-18:0) (PMID 22907079); TG(20:5(5Z,8Z,11Z,14Z,17Z)/20:4(5Z,8Z,11Z,14Z)/20:5(5Z,8Z,11Z,14Z,17Z)) (PMID 22907079); TG(20:5(5Z,8Z,11Z,14Z,17Z)/20:4(5Z,8Z,11Z,14Z)/22:5(7Z,10Z,13Z,16Z,19Z)) (PMID 22907079); TG(20:5(5Z,8Z,11Z,14Z,17Z)/20:4(5Z,8Z,11Z,14Z)/22:6(4Z,7Z,10Z,13Z,16Z,19Z)) (PMID 22907079); TG(20:5(5Z,8Z,11Z,14Z,17Z)/20:4(5Z,8Z,11Z,14Z)/O-18:0) (PMID 22907079); TG(20:5(5Z,8Z,11Z,14Z,17Z)/22:2(13Z,16Z)/20:5(5Z,8Z,11Z,14Z,17Z)) (PMID 22907079); TG(20:5(5Z,8Z,11Z,14Z,17Z)/22:2(13Z,16Z)/22:5(7Z,10Z,13Z,16Z,19Z)) (PMID 22907079); TG(20:5(5Z,8Z,11Z,14Z,17Z)/22:2(13Z,16Z)/22:6(4Z,7Z,10Z,13Z,16Z,19Z)) (PMID 22907079); TG(20:5(5Z,8Z,11Z,14Z,17Z)/22:2(13Z,16Z)/O-18:0) (PMID 22907079); TG(20:5(5Z,8Z,11Z,14Z,17Z)/22:4(7Z,10Z,13Z,16Z)/20:5(5Z,8Z,11Z,14Z,17Z)) (PMID 22907079); TG(20:5(5Z,8Z,11Z,14Z,17Z)/22:4(7Z,10Z,13Z,16Z)/22:5(7Z,10Z,13Z,16Z,19Z)) (PMID 22907079); TG(20:5(5Z,8Z,11Z,14Z,17Z)/22:4(7Z,10Z,13Z,16Z)/22:6(4Z,7Z,10Z,13Z,16Z,19Z)) (PMID 22907079); TG(20:5(5Z,8Z,11Z,14Z,17Z)/22:4(7Z,10Z,13Z,16Z)/O-18:0) (PMID 22907079); TG(20:5(5Z,8Z,11Z,14Z,17Z)/22:5(4Z,7Z,10Z,13Z,16Z)/20:5(5Z,8Z,11Z,14Z,17Z)) (PMID 22907079); TG(20:5(5Z,8Z,11Z,14Z,17Z)/22:5(4Z,7Z,10Z,13Z,16Z)/22:5(7Z,10Z,13Z,16Z,19Z)) (PMID 22907079); TG(20:5(5Z,8Z,11Z,14Z,17Z)/22:5(4Z,7Z,10Z,13Z,16Z)/22:6(4Z,7Z,10Z,13Z,16Z,19Z)) (PMID 22907079); TG(20:5(5Z,8Z,11Z,14Z,17Z)/22:5(4Z,7Z,10Z,13Z,16Z)/O-18:0) (PMID 22907079); TG(20:5(5Z,8Z,11Z,14Z,17Z)/18:3(9Z,12Z,15Z)/O-18:0) (PMID 22907079); TG(20:5(5Z,8Z,11Z,14Z,17Z)/18:4(6Z,9Z,12Z,15Z)/20:5(5Z,8Z,11Z,14Z,17Z)) (PMID 22907079); TG(20:5(5Z,8Z,11Z,14Z,17Z)/18:4(6Z,9Z,12Z,15Z)/22:5(7Z,10Z,13Z,16Z,19Z)) (PMID 22907079); TG(20:5(5Z,8Z,11Z,14Z,17Z)/18:4(6Z,9Z,12Z,15Z)/22:6(4Z,7Z,10Z,13Z,16Z,19Z)) (PMID 22907079)